Exchange and demand reactions in an organism or community that the file does not name
Subsystem of SRR9220460.asm1 (Gibbons-Lab/2021_microbiome_course_data), a genome-scale metabolic model of an organism or community that the file does not name. It holds 222 reactions.

Boundary reactions, cytosol, leaves the system: P-Cresol; 4-Hydroxy-benzyl alcohol; 4-hydroxy-5-methyl-3(2H)-furanone; Siroheme.

Boundary reactions, extracellular space, both ways: 1,5-Diaminopentane; 2,3-diaminopropionate; 2-Aminoethylphosphonate; 2 Hydroxymethyl phenol; N 2 methyl 3 5 dinitrophenyl 4 methyl 3 5 dinitroaniline; 2 methylpropanoic acid; 2-Phosphoglycolate; N N bis 3 5 dinitrotolyl amine; 3-Methylbutanoic acid; 3 methylbutanoic acid; 4-Amino-5-hydroxymethyl-2-methylpyrimidine; 5'-deoxyribose; L-alanine-L-glutamate; Alpha L Arabinan; 4-aminobenzoate-glutamate; L Arabinitol; L Arabinitol; Acetate; Acetaldehyde; N-Acetyl-D-glucosamine; N-Acetyl-D-mannosamine; N-Acetylneuraminate; R Acetoin; Acetamide; Adenine; D-Alanine; L-Alanine; N-Acetyl-D-glucosamine(anhydrous)N-Acetylmuramic acid; L-Arabinose; Alpha-L-Arabinan (3 subunits); Arbutin; L-Arginine; L-Asparagine; L-Aspartate; Beta Alaninamide; (R)-3-Hydroxybutanoate; Biotin; Butyrate (n-C4:0); Benzaldehyde; Benzyl alcohol; Calcium; L-Carnosine; Cellobiose; Cys Gly; Choline; N,N'-diacetylchitobiose; Citrate; Chloride; Carboxymycobactin T (R=8 carbon, final carbon is carboxyl group); CO2; Carbon monoxide; Co2+; Copper; L-Cysteine; Decanoate (n-C10:0); Dextrin; Deoxyribose; 1-deoxy-D-xylulose; Enterochelin; Fe2+; Iron (Fe3+); Fe(III)dicitrate; Ferrypyoverdine P putida KT2440 specific; Fe-enterobactin; Formate; N-Formimidoyl-L-glutamate; D-Fructose; L-Fucose; Fumarate; Sn-Glycero-3-phosphocholine; Glycerophosphoglycerol; Sn-Glycero-3-phospho-1-inositol; Glycerophosphoserine; Beta D-Galactose; D-Galactose; Galactomannan(n=4 repeat units mannose, alpha-1,4 man); Galactomannan(n=6 repeat units mannose, alpha-1,4 man); Galactitol; D-Glucosamine; D-Glucose; Alpha D-glucose; Glucomannan (n=4 repeat units, glc beta-1,4 man); Glucomannan (n=6 repeat units, glc beta-1,4 man); D-Glucuronate; L-Glutamine; L-Glutamate; Beta-1,3/1,4-glucan (Barley, n=4, Glc beta1->3,4 Glc); Beta-1,3/1,4-glucan (Barley, n=6, Glc beta1->3,4 Glc); Glycine; Glycine betaine; Glycerol 2-phosphate; Glycerol 3-phosphate; Glycerol; Glycolate; Reduced glutathione; Guanine; Hydrogen; H2O; Hydrogen sulfide; H+; Hydroxylamine; Bicarbonate; Hexanesulfonate; L-Histidine; Hydroquinone; Hexanoate (n-C6:0); Hypoxanthine; Isobutanol; L-Isoleucine; Indole; Myo-Inositol; Iron bound extracellular staphyloferrin A; Iron bound extracellular staphyloferrin B; Potassium; L-Lactate; Lactose; L-Leucine; Laminaribiose; L-Lysine; Alpha Methyl D glucoside; D-Malate; L-Malate; Maltose; Maltoheptaose; Maltohexaose; Maltotriose; Maltotetraose; D-Mannose; Mannobiose (beta-1,4); Mannotetraose; Beta Methylglucoside; Melibiose; Methanol; D-Methionine; L-Methionine; L methionine R oxide; L Methionine S oxide; L-methionine-R-sulfoxide; L-Methionine Sulfoxide; Magnesium; Manganese; D-Mannitol 1-phosphate; D-Mannitol; Molybdate; Methanesulfonate; Nitrogen; Nicotinate; Ammonium; Nitrite; Nitrate.

Boundary reactions, extracellular space, both ways: Nitric oxide; O2; Octadecenoate (n-C18:1); Octanoate (n-C8:0); Ornithine; Oxalate; Phenylacetaldehyde; Phenylethyl alcohol; Phenethylamine; L-Phenylalanine; Protoheme; Phosphate; Propionate (n-C3:0); Propanoyl phosphate; Diphosphate; 1-Propanol; L-Proline; L-Prolinylglycine; Proline-histidine-glutamine tripeptide; Putrescine; Pyridoxamine; Pyoverdine P putida specific; Raffinose; D-Ribose; Riboflavin C17H20N4O6; L-Rhamnose; Sulfur; Salicylate; Salmochelin-S4; Salmochelin-S4-Fe-III; Salicin; D-Sorbitol; Selenate; D-Serine; L-Serine; Serine-glutamine-glycine tripeptide; Selenite; Sulfite; Sulfate; Spermidine; Staphyloferrin A; Staphyloferrin B; Succinate; Sucrose; D-tartrate; L-tartrate; Taurine; Tagatose; Thiamin; L-Threonine; Thymine; 2 4 6 Trinitrotoluene; Trehalose; L-Tryptophan; Thiosulfate; L-Tyrosine; Undecaprenyl diphosphate; Undecaprenyl phosphate; Uracil; Urate; Urea; L-Valine; Xanthine; Xylotriose; D-Xylose; Xylan (4 backbone units, 1 glcur side chain); Xylobiose; Zinc.